Zea_mays_SEED_model (dengxiao01/model_contorl): ophiobolin F biosynthesis
Organism: Zea mays
3 reactions and 2 genes.
The model file names no subsystems; reactions are grouped by the subsystem or pathway that their identifiers have in BiGG, VMH, KEGG or MetaCyc, so a group may be only a fragment of its pathway.

1. geranylgeranyl diphosphate isopentenyl diphosphate transtransferase d0, EC 2.5.1.81
   Isopentenyldiphosphate + Geranylgeranyl diphosphate => PPi + H+ + pendp  (stroma_0)
   Genes: LOC100279314 or LOC100282721

2. geranylgeranyl diphosphate isopentenyl diphosphate transtransferase m0, EC 2.5.1.81
   Isopentenyldiphosphate + Geranylgeranyl diphosphate => PPi + H+ + pendp  (mitochondria_0)
   Genes: LOC100279314 or LOC100282721

3. geranylgeranyl diphosphate isopentenyl diphosphate transtransferase r0, EC 2.5.1.81
   Isopentenyldiphosphate + Geranylgeranyl diphosphate => PPi + H+ + pendp  (endoplasmic_Reticulum_0)
   Genes: LOC100279314 or LOC100282721

Genes: LOC100279314, LOC100282721